One subsystem of Eubacterium hallii DSM 3353 (cgj-tang/MAMBO_MCMC_run), a genome-scale metabolic model of Anaerobutyricum hallii DSM 3353: 16 reactions and 115 genes.
The model file names no subsystems; reactions are grouped by the subsystem or pathway that their identifiers have in BiGG, VMH, KEGG or MetaCyc, so a group may be only a fragment of its pathway.

- ATP + H2O -> ADP + H+ + phosphate in the cytosol. DM atp(c), no gene assigned.
- -> DNA replication in the cytosol. DNA replication, encoded by (0000000.0.peg.1064 [g619] and 0000000.0.peg.118 [g620] and 0000000.0.peg.1292 [g621] and 0000000.0.peg.1868 [g622] and 0000000.0.peg.2022 [g623] and 0000000.0.peg.2476 [g624] and 0000000.0.peg.2739 [g625] and 0000000.0.peg.2740 [g626] and 0000000.0.peg.2743 [g627] and 0000000.0.peg.360 [g628] and 0000000.0.peg.364 [g629] and 0000000.0.peg.481 [g630] and 0000000.0.peg.777 [g631] and 0000000.0.peg.841 [g632] and 0000000.0.peg.842 [g633]) or (0000000.0.peg.1625 [g634] and 0000000.0.peg.1832 [g635] and 0000000.0.peg.2088 [g636] and 0000000.0.peg.2710 [g637] and 0000000.0.peg.2711 [g638] and 0000000.0.peg.313 [g639]) or 0000000.0.peg.1984 [g640] or (0000000.0.peg.2064 [g641] and 0000000.0.peg.2744 [g642]) or (0000000.0.peg.2168 [g643] and 0000000.0.peg.2293 [g644] and 0000000.0.peg.524 [g645]).
- -> Protein biosynthesis in the cytosol. Protein biosynthesis, encoded by 0000000.0.peg.103 [g646] and 0000000.0.peg.104 [g647] and 0000000.0.peg.1129 [g648] and 0000000.0.peg.1211 [g649] and 0000000.0.peg.1222 [g650] and 0000000.0.peg.1245 [g651] and 0000000.0.peg.1295 [g652] and 0000000.0.peg.1530 [g653] and 0000000.0.peg.1531 [g654] and 0000000.0.peg.1532 [g655] and 0000000.0.peg.1533 [g656] and 0000000.0.peg.1534 [g657] and 0000000.0.peg.1535 [g658] and 0000000.0.peg.1536 [g659] and 0000000.0.peg.1537 [g660] and 0000000.0.peg.1538 [g661] and 0000000.0.peg.1539 [g662] and 0000000.0.peg.1540 [g663] and 0000000.0.peg.1541 [g664] and 0000000.0.peg.1542 [g665] and 0000000.0.peg.1543 [g666] and 0000000.0.peg.1544 [g667] and 0000000.0.peg.1545 [g668] and 0000000.0.peg.1546 [g669] and 0000000.0.peg.1547 [g670] and 0000000.0.peg.1548 [g671] and 0000000.0.peg.1549 [g672] and 0000000.0.peg.1550 [g673] and 0000000.0.peg.1626 [g674] and 0000000.0.peg.1638 [g675] and 0000000.0.peg.1701 [g676] and 0000000.0.peg.1802 [g677] and 0000000.0.peg.1828 [g678] and 0000000.0.peg.185 [g679] and 0000000.0.peg.187 [g680] and 0000000.0.peg.2001 [g681] and 0000000.0.peg.2005 [g682] and 0000000.0.peg.2055 [g683] and 0000000.0.peg.207 [g684] and 0000000.0.peg.2090 [g685] and 0000000.0.peg.2167 [g686] and 0000000.0.peg.2410 [g687] and 0000000.0.peg.2411 [g688] and 0000000.0.peg.2477 [g689] and 0000000.0.peg.2505 [g690] and 0000000.0.peg.2579 [g691] and 0000000.0.peg.2615 [g692] and 0000000.0.peg.2745 [g693] and 0000000.0.peg.2754 [g694] and 0000000.0.peg.2834 [g695] and 0000000.0.peg.300 [g696] and 0000000.0.peg.312 [g697] and 0000000.0.peg.314 [g698] and 0000000.0.peg.331 [g699] and 0000000.0.peg.341 [g700] and 0000000.0.peg.342 [g701] and 0000000.0.peg.343 [g702] and 0000000.0.peg.470 [g703] and 0000000.0.peg.486 [g284] and 0000000.0.peg.557 [g704] and 0000000.0.peg.558 [g705] and 0000000.0.peg.559 [g706] and 0000000.0.peg.560 [g707] and 0000000.0.peg.562 [g708] and 0000000.0.peg.566 [g709] and 0000000.0.peg.567 [g710] and 0000000.0.peg.632 [g711] and 0000000.0.peg.633 [g712] and 0000000.0.peg.665 [g713] and 0000000.0.peg.703 [g714] and 0000000.0.peg.704 [g715] and 0000000.0.peg.812 [g716] and 0000000.0.peg.854 [g717] and 0000000.0.peg.914 [g718] and 0000000.0.peg.982 [g719] and 0000000.0.peg.986 [g720].
- -> RNA transcription in the cytosol. RNA transcription, encoded by 0000000.0.peg.1063 [g725] and 0000000.0.peg.1066 [g726] and 0000000.0.peg.1146 [g727] and 0000000.0.peg.117 [g728] and 0000000.0.peg.2004 [g729] and 0000000.0.peg.2746 [g730] and 0000000.0.peg.478 [g731] and 0000000.0.peg.561 [g732] and 0000000.0.peg.705 [g733] and 0000000.0.peg.706 [g734] and 0000000.0.peg.775 [g735] and 0000000.0.peg.996 [g736].
Boundary reactions, cytosol, leaves the system: 4-Hydroxy-benzyl alcohol; cardiolipin (tetratetradecanoyl, n-C14:0); cardiolipin (tetrahexadecanoyl, n-C16:0); cardiolipin (tetraoctadecanoyl, n-C18:0); cardiolipin (14-methyl-pentadecanoyl, iso-C16); KDO(2)-lipid IV(A) with laurate; teichuronic acid (GlcA + GalNac, 45 repeating unit).
Boundary reactions, cytosol, both ways: 4,5-dihydroxy-2,3-pentanedione; 5,6-Dimethylbenzimidazole.
Boundary reactions, extracellular, leaves the system: Kestose (2 fru, 1 glc inulin-type fructo-oligosaccharide); Kestotetraose (3 fru, 1 glc inulin-type fructo-oligosaccharide); Lead.

Genes: 0000000.0.peg.1064, 0000000.0.peg.118, 0000000.0.peg.1292, 0000000.0.peg.1868, 0000000.0.peg.2022, 0000000.0.peg.2476, 0000000.0.peg.2739, 0000000.0.peg.2740, 0000000.0.peg.2743, 0000000.0.peg.360, 0000000.0.peg.364, 0000000.0.peg.481, 0000000.0.peg.777, 0000000.0.peg.841, 0000000.0.peg.842, 0000000.0.peg.1625, 0000000.0.peg.1832, 0000000.0.peg.2088, 0000000.0.peg.2710, 0000000.0.peg.2711, 0000000.0.peg.313, 0000000.0.peg.1984, 0000000.0.peg.2064, 0000000.0.peg.2744, 0000000.0.peg.2168, 0000000.0.peg.2293, 0000000.0.peg.524, 0000000.0.peg.103, 0000000.0.peg.104, 0000000.0.peg.1129, 0000000.0.peg.1211, 0000000.0.peg.1222, 0000000.0.peg.1245, 0000000.0.peg.1295, 0000000.0.peg.1530, 0000000.0.peg.1531, 0000000.0.peg.1532, 0000000.0.peg.1533, 0000000.0.peg.1534, 0000000.0.peg.1535, 0000000.0.peg.1536, 0000000.0.peg.1537, 0000000.0.peg.1538, 0000000.0.peg.1539, 0000000.0.peg.1540, 0000000.0.peg.1541, 0000000.0.peg.1542, 0000000.0.peg.1543, 0000000.0.peg.1544, 0000000.0.peg.1545, 0000000.0.peg.1546, 0000000.0.peg.1547, 0000000.0.peg.1548, 0000000.0.peg.1549, 0000000.0.peg.1550, 0000000.0.peg.1626, 0000000.0.peg.1638, 0000000.0.peg.1701, 0000000.0.peg.1802, 0000000.0.peg.1828, 0000000.0.peg.185, 0000000.0.peg.187, 0000000.0.peg.2001, 0000000.0.peg.2005, 0000000.0.peg.2055, 0000000.0.peg.207, 0000000.0.peg.2090, 0000000.0.peg.2167, 0000000.0.peg.2410, 0000000.0.peg.2411, 0000000.0.peg.2477, 0000000.0.peg.2505, 0000000.0.peg.2579, 0000000.0.peg.2615, 0000000.0.peg.2745, 0000000.0.peg.2754, 0000000.0.peg.2834, 0000000.0.peg.300, 0000000.0.peg.312, 0000000.0.peg.314, 0000000.0.peg.331, 0000000.0.peg.341, 0000000.0.peg.342, 0000000.0.peg.343, 0000000.0.peg.470, 0000000.0.peg.486, 0000000.0.peg.557, 0000000.0.peg.558, 0000000.0.peg.559, 0000000.0.peg.560, 0000000.0.peg.562, 0000000.0.peg.566, 0000000.0.peg.567, 0000000.0.peg.632, 0000000.0.peg.633, 0000000.0.peg.665, 0000000.0.peg.703, 0000000.0.peg.704, 0000000.0.peg.812, 0000000.0.peg.854, 0000000.0.peg.914, 0000000.0.peg.982, 0000000.0.peg.986, 0000000.0.peg.1063, 0000000.0.peg.1066, 0000000.0.peg.1146, 0000000.0.peg.117, 0000000.0.peg.2004, 0000000.0.peg.2746, 0000000.0.peg.478, 0000000.0.peg.561, 0000000.0.peg.705, 0000000.0.peg.706, 0000000.0.peg.775, 0000000.0.peg.996

Subsystem: Exchange/demand reaction